One subsystem of Path2Models BMID000000140429, a genome-scale metabolic model of Streptococcus pneumoniae (strain Hungary19A-6): 2 reactions and 2 genes.
The model assigns no subsystems; reactions are grouped by the KEGG pathway of their KEGG reaction, so a group may be only a fragment of its pathway. Arrows are two-way because the pipeline did not curate directions.

1. Prephenate:NAD+ oxidoreductase(decarboxylating), EC 1.3.1.12, 1.3.1.43, 1.3.1.52
   prephenate + NAD(+) <=> NADH(2-) + CO(2) + 3-(4-hydroxyphenyl)pyruvate  (intracellular)
   Genes: SPH_1505 or MetaCyc_GHY0_1477_MONOMER

2. L-tyrosine:2-oxoglutarate aminotransferase, EC 2.6.1.1, 2.6.1.5, 2.6.1.57, 2.6.1.9
   2-oxoglutarate + L-tyrosine zwitterion <=> 3-(4-hydroxyphenyl)pyruvate + L-glutamate  (intracellular)

Genes: SPH_1505, MetaCyc_GHY0_1477_MONOMER

Subsystem: Novobiocin biosynthesis